One subsystem of 553199.9 (emmamglass/PATHGENN), a genome-scale metabolic model of Cutibacterium acnes SK137: 17 reactions and 28 genes.
The model file names no subsystems; reactions are grouped by the subsystem or pathway that their identifiers have in BiGG, VMH, KEGG or MetaCyc, so a group may be only a fragment of its pathway.
Gene identifiers with a prefix, such as pac:PPA0066, appear to be sequence matches in KEGG and can belong to other species.

1. chitobiose N-acetylglucosaminohydrolase, EC 3.2.1.52
   Chitobiose + H2O <=> 2 N-Acetyl-beta-D-glucosamine  (cytosol)
   Genes: pac:PPA0066 or kra:Krad_3733 or psei:GCE65_03260 or gdj:Gdia_1396 or pak:HMPREF0675_5228 or cpi:Cpin_0839 or pav:TIA2EST22_08080

2. Protein-N(pai)-phosphohistidine:sugar N(pai)-phosphotransferase, EC 2.7.1.69
   N-Acetyl-beta-D-glucosamine + Protein N-pros-phosphohistidine <=> N-Acetyl-D-glucosamine 6-phosphate + Protein histidine  (cytosol)
   Genes: pac:PPA0677 or pac:PPA0675 or pac:PPA0678

3. N-Acetyl-D-glucosamine 6-phosphate 2-epimerase, EC 5.1.3.9
   N-Acetyl-D-glucosamine 6-phosphate <=> N-Acetylmannosamine 6-phosphate  (cytosol)
   Genes: pra:PALO_09070 or pak:HMPREF0675_5062

4. N-Acetyl-D-glucosamine-6-phosphate amidohydrolase, EC 3.5.1.25
   H2O + N-Acetyl-D-glucosamine 6-phosphate <=> Acetate + D-Glucosamine phosphate  (cytosol)
   Genes: pak:HMPREF0675_3527 or sgd:ELQ87_21365

5. Atp:D-Glucosamine 6-Phosphotransferase, EC 2.7.1.1, 2.7.1.8
   GLUM + ATP <=> ADP + H+ + D-Glucosamine phosphate  (cytosol)
   Genes: pfre:RM25_0434 or paw:PAZ_c11920

6. Phosphoglucosamine Mutase, EC 5.4.2.10
   D-Glucosamine phosphate <=> D-Glucosamine1-phosphate  (cytosol)
   Genes: pak:HMPREF0675_4859

7. Glucosamine-1-Phosphate N-Acetyltransferase, EC 2.3.1.157
   Acetyl-CoA + D-Glucosamine1-phosphate => CoA + H+ + N-Acetyl-D-glucosamine1-phosphate  (cytosol)
   Genes: pac:PPA0530

8. Udp-N-Acetylglucosamine Diphosphorylase, EC 2.7.7.23
   N-Acetyl-D-glucosamine1-phosphate + UTP <=> PPi + UDP-N-acetylglucosamine  (cytosol)
   Genes: pak:HMPREF0675_3981 or pac:PPA0530

9. UDP-N-acetyl-D-glucosamine 2-epimerase, EC 5.1.3.14
   UDP-N-acetylglucosamine <=> UDP-N-acetyl-D-mannosamine  (cytosol)
   Genes: pak:HMPREF0675_3162

10. Phosphoenolpyruvate:Udp-N-Acetyl-D-Glucosamine 1-Carboxyvinyl-Transferase, EC 2.5.1.7
   UDP-N-acetylglucosamine + Phosphoenolpyruvate => UDP-N-acetylglucosamine enolpyruvate + Phosphate  (cytosol)
   Genes: pak:HMPREF0675_4289

11. UDP-N-acetylmuramate:NADP+ oxidoreductase, EC 1.1.1.158, 1.3.1.98
   NADP + UDP-MurNAc <=> NADPH + H+ + UDP-N-acetylglucosamine enolpyruvate  (cytosol)
   Genes: pac:PPA1894

12. UDP-N-acetylmuramate:NADP+ oxidoreductase, EC 1.1.1.158, 1.3.1.98
   UDP-MurNAc + NAD <=> NADH + H+ + UDP-N-acetylglucosamine enolpyruvate  (cytosol)
   Genes: pac:PPA1894

13. UDP-N-acetyl-D-glucosamine:NAD+ 6-oxidoreductase, EC 1.1.1.136
   H2O + 2 NAD + UDP-N-acetylglucosamine <=> UDP-N-acetyl-D-glucosaminouronate + 2 NADH + 3 H+  (cytosol)
   Genes: pak:HMPREF0675_3159

14. D-Glucosamine-6-Phosphate Aminohydrolase (Ketol Isomerizing), EC 3.5.99.6
   H2O + D-Glucosamine phosphate <=> NH3 + 6-O-phosphonato-beta-D-fructofuranose  (cytosol)
   Genes: pak:HMPREF0675_3519

15. N-Acetylmuramate 6-Phosphate Hydro-Lyase (N-Acetyl-D-Glucosamine 6-Phosphate Forming), EC 4.2.1.126
   2-acetamido-3-O-[(1R)-1-carboxylatoethyl]-2-deoxy-6-O-phosphonato-beta-D-glucopyranose + H2O <=> D-Lactate + N-Acetyl-D-glucosamine 6-phosphate  (cytosol)
   Genes: pak:HMPREF0675_4202

16. Protein-N(pai)-phosphohistidine:sugar N(pai)-phosphotransferase, EC 2.7.1.69
   N-Acetylmuramate + Protein N-pros-phosphohistidine <=> 2-acetamido-3-O-[(1R)-1-carboxylatoethyl]-2-deoxy-6-O-phosphonato-beta-D-glucopyranose + Protein histidine  (cytosol)
   Genes: pak:HMPREF0675_3339 or pac:PPA0679

17. rxn07474, EC 2.6.1.87, 2.6.1.92
   UDP-L-Ara4O + L-Glutamate <=> UDP-L-Ara4N + 2-Oxoglutarate  (cytosol)
   Genes: drs:DEHRE_13200

Genes: pac:PPA0066, kra:Krad_3733, psei:GCE65_03260, gdj:Gdia_1396, pak:HMPREF0675_5228, cpi:Cpin_0839, pav:TIA2EST22_08080, pra:PALO_09070, pak:HMPREF0675_5062, pak:HMPREF0675_3162, pak:HMPREF0675_4289, pak:HMPREF0675_3339, pac:PPA0679, pak:HMPREF0675_3527, sgd:ELQ87_21365, pfre:RM25_0434, paw:PAZ_c11920, pac:PPA0677, pac:PPA0675, pac:PPA0678, pak:HMPREF0675_3981, pac:PPA0530, pac:PPA1894, pak:HMPREF0675_3159, pak:HMPREF0675_4859, pak:HMPREF0675_3519, drs:DEHRE_13200, pak:HMPREF0675_4202

Subsystem: Amino sugar and nucleotide sugar metabolism